One subsystem of Latilactobacillus_curvatus_ELA204100_testmultiplegenomes (TheMEMOLab/SalmonMicrobialGenomeAtlas_SMGA), a genome-scale metabolic model of Latilactobacillus curvatus: 5 reactions and 6 genes.

1. D-Fructose 1-Phosphate D-Glyceraldehyde-3-Phosphate-Lyase, EC 4.1.2.13
   D-Fructose 1-phosphate <=> Dihydroxyacetone phosphate + D-Glyceraldehyde  (cytosol)
   Genes: Latilactobacillus_curvatus_ELA204100__testmultiplegenomes.RAST.CDS.74

2. Hexokinase (D-Fructose:ATP), EC 2.7.1.1, 2.7.1.4
   ATP + D-Fructose => ADP + D-Fructose 6-phosphate + H+  (cytosol)
   Genes: Latilactobacillus_curvatus_ELA204100__testmultiplegenomes.RAST.CDS.1095 or Latilactobacillus_curvatus_ELA204100__testmultiplegenomes.RAST.CDS.1371

3. D-Fructose-6-phosphate D-erythrose-4-phosphate-lyase
   D-Fructose 6-phosphate + phosphate => Acetyl phosphate + D-Erythrose 4-phosphate + H2O  (cytosol)
   Genes: Latilactobacillus_curvatus_ELA204100__testmultiplegenomes.RAST.CDS.1206

4. Mannose-6-Phosphate Isomerase, EC 5.3.1.8
   D-Mannose 6-phosphate <=> D-Fructose 6-phosphate  (cytosol)
   Genes: Latilactobacillus_curvatus_ELA204100__testmultiplegenomes.RAST.CDS.442

5. Phosphomannomutase, EC 5.4.2.8
   D-Mannose 1-phosphate <=> D-Mannose 6-phosphate  (cytosol)
   Genes: Latilactobacillus_curvatus_ELA204100__testmultiplegenomes.RAST.CDS.1011

Subsystem: Fructose and mannose metabolism